400673.7 (emmamglass/PATHGENN): D-Alanine metabolism
Organism: Legionella pneumophila str. Corby
4 reactions and 7 genes.
The model file names no subsystems; reactions are grouped by the subsystem or pathway that their identifiers have in BiGG, VMH, KEGG or MetaCyc, so a group may be only a fragment of its pathway.
Gene identifiers with a prefix, such as lpc:LPC_2554, appear to be sequence matches in KEGG and can belong to other species.

- L-Alanine <-> D-Alanine in the cytosol. ALAR (EC 5.1.1.1), encoded by lpc:LPC_2554.
- (Ribitol phosphate)n + ATP + D-Alanine <-> O-D-Alanyl-poly(ribitol phosphate) + PPi + AMP + H+ in the cytosol. D-Alanine:poly(ribitol phosphate) ligase (AMP-forming) (EC 6.1.1.13), encoded by lpc:LPC_1416 or lpo:LPO_2300 or lpa:lpa_02822 or lok:Loa_02087.
- 2-Oxoglutarate + D-Alanine <-> Pyruvate + D-Glutamate in the cytosol. D-Alanine Aminotransferase (EC 2.6.1.21), encoded by lpc:LPC_0929.
- ATP + 2 D-Alanine -> ADP + Phosphate + H+ + Ala-Ala in the cytosol. ALAALAr (EC 6.3.2.4), encoded by lpp:lpp2665.